# 2-Oxocarboxylic acid metabolism - Arcanobacterium buesumense
KEGG pathway arca01210
Organism: Arcanobacterium buesumense (Prokaryotes > Bacteria > Actinomycetota > Arcanobacterium)
Genes are placed on KEGG's reference pathway by orthology. The organism may not use every step.
Class: Pathway map

[Citrate cycle, first carbon oxidation, oxaloacetate => 2-oxoglutarate (module M00010, complete in this genome)]
Step 1: Oxaloacetate + Acetyl-CoA => Citrate. Citrate + CoA <=> Acetyl-CoA + H2O + Oxaloacetate (R00351, EC 2.3.3.1). Catalysed by citrate synthase: HC352_07390.
Step 2: Citrate => Isocitrate. Citrate <=> cis-Aconitate + H2O (R01325, EC 4.2.1.3). Catalysed by aconitate hydratase A / 2-methylisocitrate dehydratase: acnA (HC352_03770). Then: Isocitrate <=> cis-Aconitate + H2O (R01900, EC 4.2.1.3). Catalysed by aconitate hydratase A / 2-methylisocitrate dehydratase: acnA. Alternatively: Citrate <=> Isocitrate (R01324, EC 4.2.1.3). Catalysed by aconitate hydratase A / 2-methylisocitrate dehydratase: acnA.
Step 3: Isocitrate => 2-Oxoglutarate. Isocitrate + NADP+ <=> Oxalosuccinate + NADPH + H+ (R01899, EC 1.1.1.42). Catalysed by isocitrate dehydrogenase: HC352_07480. Then: Oxalosuccinate <=> 2-Oxoglutarate + CO2 (R00268, EC 1.1.1.42). Catalysed by isocitrate dehydrogenase: HC352_07480. Alternatively: Isocitrate + NADP+ <=> 2-Oxoglutarate + CO2 + NADPH + H+ (R00267, EC 1.1.1.42). Catalysed by isocitrate dehydrogenase: HC352_07480.

[Further reactions]
3-Methyl-2-oxobutanoic acid <=> L-Valine. L-Valine + 2-Oxoglutarate <=> 3-Methyl-2-oxobutanoic acid + L-Glutamate (R01214, EC 2.6.1.42). Catalysed by branched-chain amino acid aminotransferase: HC352_02215.
(S)-3-Methyl-2-oxopentanoic acid <=> L-Isoleucine. L-Isoleucine + 2-Oxoglutarate <=> (S)-3-Methyl-2-oxopentanoic acid + L-Glutamate (R02199, EC 2.6.1.42). Catalysed by branched-chain amino acid aminotransferase: HC352_02215.
N-Acetyl-L-glutamate 5-semialdehyde => N-Acetylornithine. N-Acetylornithine + 2-Oxoglutarate <=> N-Acetyl-L-glutamate 5-semialdehyde + L-Glutamate (R02283, EC 2.6.1.11). Catalysed by acetylornithine/N-succinyldiaminopimelate aminotransferase: HC352_04650.
Links 2-Oxoglutarate + L-Phenylalanine and L-Glutamate + Phenylpyruvate. L-Phenylalanine + 2-Oxoglutarate <=> Phenylpyruvate + L-Glutamate (R00694, EC 2.6.1.1). Catalysed by aspartate aminotransferase: HC352_07250.
Links 2-Oxoglutarate + L-Tyrosine and L-Glutamate + 3-(4-Hydroxyphenyl)pyruvate. L-Tyrosine + 2-Oxoglutarate <=> 3-(4-Hydroxyphenyl)pyruvate + L-Glutamate (R00734, EC 2.6.1.1). Catalysed by aspartate aminotransferase: HC352_07250.
2-Oxoglutarate => Succinyl-CoA. 2-Oxoglutarate + CoA + NAD+ <=> Succinyl-CoA + CO2 + NADH + H+ (R08549, EC 1.2.1.105). Catalysed by dihydrolipoyl dehydrogenase: lpdA (HC352_03525); multifunctional 2-oxoglutarate metabolism enzyme: HC352_01685.
2-Oxoadipate => Glutaryl-CoA. 2-Oxoadipate + CoA + NAD+ <=> Glutaryl-CoA + CO2 + NADH + H+ (R01933, EC 1.2.1.-). Catalysed by dihydrolipoyl dehydrogenase: lpdA.
2-Oxoadipate <=> L-2-Aminoadipate. L-2-Aminoadipate + 2-Oxoglutarate <=> 2-Oxoadipate + L-Glutamate (R01939, EC 2.6.1.39). Catalysed by 2-aminoadipate transaminase: HC352_08900.
Pyruvate => Acetyl-CoA. Pyruvate + CoA + NAD+ <=> Acetyl-CoA + CO2 + NADH + H+ (R00209, EC 1.2.1.104). Catalysed by pyruvate dehydrogenase E1 component: aceE (HC352_03425); dihydrolipoyl dehydrogenase: lpdA; pyruvate dehydrogenase E2 component (dihydrolipoyllysine-residue acetyltransferase): sucB (HC352_03520).
3-Methyl-2-oxobutanoic acid => 2-Methylpropanoyl-CoA. 3-Methyl-2-oxobutanoic acid + CoA + NAD+ <=> 2-Methylpropanoyl-CoA + CO2 + NADH + H+ (R01210, EC 1.2.1.25). Catalysed by dihydrolipoyl dehydrogenase: lpdA.
2-Oxobutanoate <=> (S)-2-Aminobutanoate. (S)-2-Aminobutanoate + 2-Oxoglutarate <=> 2-Oxobutanoate + L-Glutamate (R10991, EC 2.6.1.42). Catalysed by branched-chain amino acid aminotransferase: HC352_02215.
(S)-3-Methyl-2-oxopentanoic acid => (S)-2-Methylbutanoyl-CoA. (S)-3-Methyl-2-oxopentanoic acid + CoA + NAD+ <=> (S)-2-Methylbutanoyl-CoA + CO2 + NADH + H+ (R03171, EC 1.2.1.25). Catalysed by dihydrolipoyl dehydrogenase: lpdA.
Oxaloacetate <=> L-Aspartate. L-Aspartate + 2-Oxoglutarate <=> Oxaloacetate + L-Glutamate (R00355, EC 2.6.1.1). Catalysed by aspartate aminotransferase: HC352_07250.
4-Methyl-2-oxopentanoate <=> L-Leucine. L-Leucine + 2-Oxoglutarate <=> 4-Methyl-2-oxopentanoate + L-Glutamate (R01090, EC 2.6.1.42). Catalysed by branched-chain amino acid aminotransferase: HC352_02215.
4-Methyl-2-oxopentanoate => 3-Methylbutanoyl-CoA. 4-Methyl-2-oxopentanoate + CoA + NAD+ <=> 3-Methylbutanoyl-CoA + CO2 + NADH + H+ (R01651, EC 1.2.1.25). Catalysed by dihydrolipoyl dehydrogenase: lpdA.
L-Alanine <=> Pyruvate. L-Alanine + Glyoxylate <=> Pyruvate + Glycine (R00369, EC 2.6.1.-). Catalysed by 2-aminoadipate transaminase: HC352_08900.
Links 2-Oxo-5-methylthiopentanoic acid and Homomethionine. 2-Oxo-5-methylthiopentanoic acid + L-Amino acid <=> Homomethionine + 2-Oxo acid (R08622, EC 2.6.1.-). Catalysed by branched-chain amino acid aminotransferase: HC352_02215.
Links 2-Oxo-6-methylthiohexanoic acid and Dihomomethionine. 2-Oxo-6-methylthiohexanoic acid + L-Amino acid <=> Dihomomethionine + 2-Oxo acid (R08626, EC 2.6.1.-). Catalysed by branched-chain amino acid aminotransferase: HC352_02215.

[Modules complete in this genome]
Citrate cycle, first carbon oxidation, oxaloacetate => 2-oxoglutarate (M00010)
Citrate cycle, second carbon oxidation, 2-oxoglutarate => oxaloacetate (M00011)
Pyruvate oxidation, pyruvate => acetyl-CoA (M00307)
